Pathway: Metabolic pathways - Hyphomicrobium sp. 1Nfss2.1 (part 3 of 4)
KEGG pathway hyph01100
Organism: Hyphomicrobium sp. 1Nfss2.1 (Prokaryotes > Bacteria > Alphaproteobacteria > Hyphomicrobium)
The steps and any description are KEGG's general ones. This genome's genes are matched to them by orthology.
Only part of this genome's gene assignments is listed here.

Further reactions
- Hydrogenobyrinate <=> Hydrogenobyrinate a,c diamide. Hydrogenobyrinate + 2 L-Glutamine + 2 ATP + 2 H2O <=> Hydrogenobyrinate a,c diamide + 2 Orthophosphate + 2 L-Glutamate + 2 ADP (R05224, EC 6.3.5.9). Catalysed by cobyrinic acid a,c-diamide synthase: cobB.
- Hydrogenobyrinate a,c diamide <=> Cob(II)yrinate a,c diamide. Hydrogenobyrinate a,c diamide + Cobalt ion + ATP + H2O <=> Cob(II)yrinate a,c diamide + Orthophosphate + ADP + H+ (R05227, EC 6.6.1.2). Catalysed by cobaltochelatase CobT: cobT (HNF_2723).
- L-Serine <=> Hydroxypyruvate. L-Serine + Glyoxylate <=> Hydroxypyruvate + Glycine (R00588, EC 2.6.1.45). Catalysed by alanine-glyoxylate transaminase / serine-glyoxylate transaminase / serine-pyruvate transaminase: sgaA (HNF_1898), sgaA (HNF_2813).
- D-Glycerate <=> 2-Phospho-D-glycerate. D-Glycerate + ATP <=> 2-Phospho-D-glycerate + ADP (R08572, EC 2.7.1.165). Catalysed by glycerate 2-kinase: garK (HNF_2235).
- (S)-Malate <=> L-Malyl-CoA. ATP + (S)-Malate + CoA <=> ADP + Orthophosphate + L-Malyl-CoA (R01256, EC 6.2.1.9). Catalysed by malate-CoA ligase subunit alpha: sucD (HNF_2810); malate-CoA ligase subunit beta: sucC (HNF_2811).
- 2-Phosphoglycolate <=> Glycolate. 2-Phosphoglycolate + H2O <=> Glycolate + Orthophosphate (R01334, EC 3.1.3.18). Catalysed by phosphoglycolate phosphatase: gph (HNF_0073), HNF_0274.
- Glycolate + Oxygen <=> Glyoxylate + Hydrogen peroxide (R00475, EC 1.1.3.15). Catalysed by glycolate dehydrogenase FAD-linked subunit: glcD (HNF_1648); glycolate dehydrogenase FAD-binding subunit: HNF_1649.
- Glyoxylate + L-Glutamate <=> 2-Oxoglutarate + Glycine. Glycine + 2-Oxoglutarate <=> Glyoxylate + L-Glutamate (R00372, EC 2.6.1.44). Catalysed by alanine-glyoxylate transaminase / serine-glyoxylate transaminase / serine-pyruvate transaminase: sgaA.
- Glyoxylate <=> Glycine. L-Alanine + Glyoxylate <=> Pyruvate + Glycine (R00369, EC 2.6.1.44). Catalysed by alanine-glyoxylate transaminase / serine-glyoxylate transaminase / serine-pyruvate transaminase: sgaA.
- Glycine <=> Ammonia. Glycine + Tetrahydrofolate + NAD+ <=> 5,10-Methylenetetrahydrofolate + Ammonia + CO2 + NADH + H+ (R01221, EC 1.4.1.27). Catalysed by dihydrolipoyl dehydrogenase: lpdA, lpd, HNF_1061.
- Malonyl-[acp] methyl ester <=> 3-Ketoglutaryl-[acp] methyl ester. Malonyl-[acp] methyl ester + Malonyl-[acyl-carrier protein] <=> 3-Ketoglutaryl-[acp] methyl ester + CO2 + Acyl-carrier protein (R10115, EC 2.3.1.41). Catalysed by 3-oxoacyl-[acyl-carrier-protein] synthase I: fabB.
- Enoylglutaryl-[acp] methyl ester <=> Glutaryl-[acp] methyl ester. Enoylglutaryl-[acp] methyl ester + NADPH + H+ <=> Glutaryl-[acp] methyl ester + NADP+ (R10118, EC 1.3.1.10). Catalysed by enoyl-[acyl-carrier protein] reductase I: fabI.
- Glutaryl-[acp] methyl ester <=> 3-Ketopimeloyl-[acp] methyl ester. Glutaryl-[acp] methyl ester + Malonyl-[acyl-carrier protein] <=> 3-Ketopimeloyl-[acp] methyl ester + CO2 + Acyl-carrier protein (R10119, EC 2.3.1.41). Catalysed by 3-oxoacyl-[acyl-carrier-protein] synthase I: fabB.
- Enoylpimeloyl-[acp] methyl ester <=> Pimeloyl-[acyl-carrier protein] methyl ester. Enoylpimeloyl-[acp] methyl ester + NADPH + H+ <=> Pimeloyl-[acyl-carrier protein] methyl ester + NADP+ (R10122, EC 1.3.1.10). Catalysed by enoyl-[acyl-carrier protein] reductase I: fabI.
- GTP <=> 2,5-Diamino-6-(5-phospho-D-ribosylamino)pyrimidin-4(3H)-one. GTP + 4 H2O <=> Formate + 2,5-Diamino-6-(5-phospho-D-ribosylamino)pyrimidin-4(3H)-one + 2 Orthophosphate (R00425, EC 3.5.4.25). Catalysed by 3,4-dihydroxy 2-butanone 4-phosphate synthase / GTP cyclohydrolase II: ribBA (HNF_3794).
- D-Ribulose 5-phosphate <=> L-3,4-Dihydroxybutan-2-one 4-phosphate. D-Ribulose 5-phosphate <=> L-3,4-Dihydroxybutan-2-one 4-phosphate + Formate (R07281, EC 4.1.99.12). Catalysed by 3,4-dihydroxy 2-butanone 4-phosphate synthase / GTP cyclohydrolase II: ribBA.
- 5-Amino-6-(1-D-ribitylamino)uracil + L-3,4-Dihydroxybutan-2-one 4-phosphate <=> 6,7-Dimethyl-8-(D-ribityl)lumazine. 5-Amino-6-(1-D-ribitylamino)uracil + L-3,4-Dihydroxybutan-2-one 4-phosphate <=> 6,7-Dimethyl-8-(D-ribityl)lumazine + 2 H2O + Orthophosphate (R04457, EC 2.5.1.78). Catalysed by 6,7-dimethyl-8-ribityllumazine synthase: ribE (HNF_3795).
- 6,7-Dimethyl-8-(D-ribityl)lumazine <=> Riboflavin. 2 6,7-Dimethyl-8-(D-ribityl)lumazine <=> Riboflavin + 5-Amino-6-(1-D-ribitylamino)uracil (R00066, EC 2.5.1.9). Catalysed by riboflavin synthase: ribE (HNF_3793).
- Thiamin monophosphate <=> Thiamin diphosphate. ATP + Thiamin monophosphate <=> ADP + Thiamin diphosphate (R00617, EC 2.7.4.16). Catalysed by thiamine-monophosphate kinase: thiL (HNF_3797).
- 4-Hydroxy-3-polyprenylbenzoate <=> 2-Polyprenylphenol. 2-Polyprenylphenol + CO2 <=> 4-Hydroxy-3-polyprenylbenzoate (R04985, EC 4.1.1.98). Catalysed by flavin prenyltransferase: ubiX.
- 2-Polyprenyl-6-hydroxyphenol <=> 2-Polyprenyl-6-methoxyphenol. 2-Polyprenyl-6-hydroxyphenol + S-Adenosyl-L-methionine <=> 2-Polyprenyl-6-methoxyphenol + S-Adenosyl-L-homocysteine (R08769, EC 2.1.1.222). Catalysed by 2-polyprenyl-6-hydroxyphenyl methylase / 3-demethylubiquinone-9 3-methyltransferase: HNF_1262, ubiG (HNF_2192).
- 2-Polyprenyl-6-methoxyphenol <=> 2-Methoxy-6-all-trans-polyprenyl-1,4-benzoquinol. 2-Polyprenyl-6-methoxyphenol + Oxygen <=> 2-Methoxy-6-all-trans-polyprenyl-1,4-benzoquinol + H2O (R12658, EC 1.14.13.-). Catalysed by 2-octaprenyl-6-methoxyphenol hydroxylase: HNF_0543, ubiL (HNF_2535).
- 3-Demethylubiquinol <=> Ubiquinol. S-Adenosyl-L-methionine + 3-Demethylubiquinol <=> S-Adenosyl-L-homocysteine + Ubiquinol (R12657, EC 2.1.1.64). Catalysed by 2-polyprenyl-6-hydroxyphenyl methylase / 3-demethylubiquinone-9 3-methyltransferase: HNF_1262, ubiG.
- p-Xylene <=> 4-Methylbenzyl alcohol. p-Xylene + Oxygen + 2 Reduced ferredoxin + 2 H+ <=> 4-Methylbenzyl alcohol + 2 Oxidized ferredoxin + H2O (R05288, EC 1.14.15.26). Catalysed by toluene methyl-monooxygenase: HNF_2938.
- o-Xylene <=> 2-Methylbenzyl alcohol. o-Xylene + Oxygen + 2 Reduced ferredoxin + 2 H+ <=> 2-Methylbenzyl alcohol + 2 Oxidized ferredoxin + H2O (R05442, EC 1.14.15.26). Catalysed by toluene methyl-monooxygenase: HNF_2938.
- m-Xylene <=> 3-Methylbenzyl alcohol. m-Xylene + Oxygen + 2 Reduced ferredoxin + 2 H+ <=> 3-Methylbenzyl alcohol + 2 Oxidized ferredoxin + H2O (R05443, EC 1.14.15.26). Catalysed by toluene methyl-monooxygenase: HNF_2938.
- 5-Carboxy-2-pentenoyl-CoA <=> (3S)-3-Hydroxyadipyl-CoA. 5-Carboxy-2-pentenoyl-CoA + H2O <=> (3S)-3-Hydroxyadipyl-CoA (R06942, EC 4.2.1.17). Catalysed by 3-hydroxyacyl-CoA dehydrogenase / enoyl-CoA hydratase / 3-hydroxybutyryl-CoA epimerase: fadB.
- (3S)-3-Hydroxyadipyl-CoA <=> 3-Oxoadipyl-CoA. (3S)-3-Hydroxyadipyl-CoA + NAD+ <=> 3-Oxoadipyl-CoA + NADH + H+ (R06941, EC 1.1.1.35). Catalysed by 3-hydroxyacyl-CoA dehydrogenase / enoyl-CoA hydratase / 3-hydroxybutyryl-CoA epimerase: fadB.
- Glycine <=> Iminoglycine. Glycine + Oxygen <=> Iminoglycine + Hydrogen peroxide (R07463, EC 1.4.3.19). Catalysed by glycine oxidase: thiO (HNF_1887).
- Oxaloacetate <=> L-Aspartate. L-Aspartate + 2-Oxoglutarate <=> Oxaloacetate + L-Glutamate (R00355, EC 2.6.1.1). Catalysed by aspartate aminotransferase: aatA (HNF_3761).
- CO2 <=> Formylmethanofuran. Formylmethanofuran + 2 Oxidized ferredoxin + H2O <=> Methanofuran + 2 Reduced ferredoxin + CO2 + 2 H+ (R03015, EC 1.2.7.12). Catalysed by formylmethanofuran dehydrogenase subunit C: fhcC (HNF_3946).
- Formylmethanofuran <=> 5-Formyl-5,6,7,8-tetrahydromethanopterin. Formylmethanofuran + 5,6,7,8-Tetrahydromethanopterin <=> Methanofuran + 5-Formyl-5,6,7,8-tetrahydromethanopterin (R03390, EC 2.3.1.101). Catalysed by formylmethanofuran--tetrahydromethanopterin N-formyltransferase: ffsA (HNF_3947).
- 5-Formyl-5,6,7,8-tetrahydromethanopterin <=> 5,10-Methenyltetrahydromethanopterin. 5,10-Methenyltetrahydromethanopterin + H2O <=> 5-Formyl-5,6,7,8-tetrahydromethanopterin + H+ (R03464, EC 3.5.4.27). Catalysed by methenyltetrahydromethanopterin cyclohydrolase: mch (HNF_3981).
- Glycine <=> 5-Aminolevulinate. Succinyl-CoA + Glycine <=> 5-Aminolevulinate + CoA + CO2 (R00830, EC 2.3.1.37). Catalysed by 5-aminolevulinate synthase: hemA (HNF_3786).
- Anthraniloyl-CoA <=> 2-Methylquinolin-4-ol. Anthraniloyl-CoA + 2 Malonyl-CoA <=> 2-Methylquinolin-4-ol + 3 CO2 + 3 CoA (R12049, EC 2.3.1.-). Catalysed by acyl carrier protein: acpP (HNF_0421).
- Pantetheine 4'-phosphate <=> Dephospho-CoA. ATP + Pantetheine 4'-phosphate <=> Diphosphate + Dephospho-CoA (R03035, EC 2.7.7.3). Catalysed by pantetheine-phosphate adenylyltransferase: coaD (HNF_1005).
- 2-Polyprenylphenol <=> 2-Polyprenyl-6-hydroxyphenol. 2-Polyprenylphenol + Prephenate + Acceptor <=> 2-Polyprenyl-6-hydroxyphenol + Phenylpyruvate + CO2 + Reduced acceptor (R13439, EC 1.97.1.15). Catalysed by 2-(all-trans-polyprenyl)phenol 6-hydroxylase (prephenate) UbiU: ubiU (HNF_3854); 2-(all-trans-polyprenyl)phenol 6-hydroxylase (prephenate) UbiV: ubiV (HNF_3853).
- 5-Methoxy-2-methyl-3-(all-trans-polyprenyl)benzene-1,4-diol <=> 3-Demethylubiquinol. 5-Methoxy-2-methyl-3-(all-trans-polyprenyl)benzene-1,4-diol + Prephenate + Acceptor <=> 3-Demethylubiquinol + Phenylpyruvate + CO2 + Reduced acceptor (R13441, EC 1.97.1.15). Catalysed by 2-(all-trans-polyprenyl)phenol 6-hydroxylase (prephenate) UbiU: ubiU; 2-(all-trans-polyprenyl)phenol 6-hydroxylase (prephenate) UbiV: ubiV.
- Nitrogen <=> Ammonia. 16 ATP + Nitrogen + 8 Reduced ferredoxin + 8 H+ + 16 H2O <=> 16 Orthophosphate + 16 ADP + 8 Oxidized ferredoxin + 2 Ammonia + Hydrogen (R05185, EC 1.18.6.1). Catalysed by nitrogenase molybdenum-iron protein alpha chain: nifD (HNF_2614); nitrogenase iron protein NifH: nifH (HNF_2613).
- Nitrite <=> Nitric oxide. Nitric oxide + H2O + Ferricytochrome c <=> Nitrite + Ferrocytochrome c + H+ (R00783, EC 1.7.2.1). Catalysed by nitrite reductase (NO-forming): nirK (HNF_3861).
- Nitrite <=> Nitric oxide. Nitric oxide + H2O + Oxidized azurin <=> Nitrite + Reduced azurin + H+ (R00785, EC 1.7.2.1). Catalysed by nitrite reductase (NO-forming): nirK.
- Phosphoenolpyruvate + D-Erythrose 4-phosphate <=> 2-Dehydro-3-deoxy-D-arabino-heptonate 7-phosphate. Phosphoenolpyruvate + D-Erythrose 4-phosphate + H2O <=> 2-Dehydro-3-deoxy-D-arabino-heptonate 7-phosphate + Orthophosphate (R01826, EC 2.5.1.54). Catalysed by 3-deoxy-7-phosphoheptulonate synthase: aroH (HNF_0081).
- 2-Dehydro-3-deoxy-D-arabino-heptonate 7-phosphate <=> 3-Dehydroquinate. 2-Dehydro-3-deoxy-D-arabino-heptonate 7-phosphate <=> 3-Dehydroquinate + Orthophosphate (R03083, EC 4.2.3.4). Catalysed by 3-dehydroquinate synthase: aroB (HNF_0123), aroB (HNF_2717).
- 3-Dehydroquinate <=> 3-Dehydroshikimate. 3-Dehydroquinate <=> 3-Dehydroshikimate + H2O (R03084, EC 4.2.1.10). Catalysed by 3-dehydroquinate dehydratase II: aroQ (HNF_3322).
- Acetate <=> Acetyl-CoA. ATP + Acetate + CoA <=> AMP + Diphosphate + Acetyl-CoA (R00235, EC 6.2.1.1). Catalysed by acetyl-CoA synthetase: acs (HNF_2313).
- CO2 <=> Formate. Formate + NADP+ <=> CO2 + NADPH + H+ (R00134, EC 1.17.1.10). Catalysed by formate dehydrogenase (NADP+) alpha subunit: fdhA (HNF_3189).
- IMP <=> Inosine. IMP + H2O <=> Inosine + Orthophosphate (R01126, EC 3.1.3.5). Catalysed by 5'/3'-nucleotidase: surE.
- AMP <=> Adenosine. AMP + H2O <=> Adenosine + Orthophosphate (R00183, EC 3.1.3.5). Catalysed by 5'/3'-nucleotidase: surE.
- Hypoxanthine <=> Xanthine. Hypoxanthine + NAD+ + H2O <=> Xanthine + NADH + H+ (R01768, EC 1.17.1.4). Catalysed by xanthine dehydrogenase YagR molybdenum-binding subunit: HNF_3223; xanthine dehydrogenase YagT iron-sulfur-binding subunit: HNF_3225.
- Thiamin monophosphate <=> Thiamine. Thiamin monophosphate + H2O <=> Thiamine + Orthophosphate (R02135, EC 3.1.3.1). Catalysed by alkaline phosphatase: HNF_2757.
- UDP-N-acetyl-alpha-D-glucosamine <=> UDP-2-acetamido-2,6-dideoxy-beta-L-arabino-hexos-4-ulose. UDP-N-acetyl-alpha-D-glucosamine <=> UDP-2-acetamido-2,6-dideoxy-beta-L-arabino-hexos-4-ulose + H2O (R09697, EC 4.2.1.115). Catalysed by UDP-N-acetylglucosamine 4,6-dehydratase: capD (HNF_3565).
- Carbamoyl phosphate <=> N-Carbamoyl-L-aspartate. Carbamoyl phosphate + L-Aspartate <=> Orthophosphate + N-Carbamoyl-L-aspartate (R01397, EC 2.1.3.2). Catalysed by aspartate carbamoyltransferase catalytic subunit: pyrB (HNF_1298).
- N-Carbamoyl-L-aspartate <=> (S)-Dihydroorotate. (S)-Dihydroorotate + H2O <=> N-Carbamoyl-L-aspartate (R01993, EC 3.5.2.3). Catalysed by dihydroorotase: pyrC (HNF_1299), HNF_3628.
- Orotate + 5-Phospho-alpha-D-ribose 1-diphosphate <=> Orotidine 5'-phosphate. Orotidine 5'-phosphate + Diphosphate <=> Orotate + 5-Phospho-alpha-D-ribose 1-diphosphate (R01870, EC 2.4.2.10). Catalysed by orotate phosphoribosyltransferase: pyrE (HNF_1674).
- Orotidine 5'-phosphate <=> UMP. Orotidine 5'-phosphate <=> UMP + CO2 (R00965, EC 4.1.1.23). Catalysed by orotidine-5'-phosphate decarboxylase: pyrF (HNF_2639).
- 4-Imidazolone-5-propanoate <=> N-Formimino-L-glutamate. 4-Imidazolone-5-propanoate + H2O <=> N-Formimino-L-glutamate (R02288, EC 3.5.2.7). Catalysed by imidazolonepropionase: hutI (HNF_0024).
- L-Threonine <=> 2-Oxobutanoate. L-Threonine <=> 2-Oxobutanoate + Ammonia (R00996, EC 4.3.1.19). Catalysed by threonine dehydratase: ilvA (HNF_1281).
- 7,8-Dihydroneopterin 3'-triphosphate <=> 6-Pyruvoyltetrahydropterin. 7,8-Dihydroneopterin 3'-triphosphate <=> 6-Pyruvoyltetrahydropterin + Triphosphate (R04286, EC 4.2.3.12). Catalysed by 6-pyruvoyltetrahydropterin/6-carboxytetrahydropterin synthase: queD.
- Chorismate <=> Anthranilate. Chorismate + Ammonia <=> Anthranilate + Pyruvate + H2O (R00985, EC 4.1.3.27). Catalysed by anthranilate synthase component I: trpE (HNF_0764); anthranilate synthase component II: pabA (HNF_0768).
- Chorismate <=> Anthranilate. Chorismate + L-Glutamine <=> Anthranilate + Pyruvate + L-Glutamate (R00986, EC 4.1.3.27). Catalysed by anthranilate synthase component I: trpE; anthranilate synthase component II: pabA.
- Sedoheptulose 7-phosphate <=> D-glycero-beta-D-manno-Heptose 7-phosphate (R05645, EC 5.3.1.28). Catalysed by D-sedoheptulose 7-phosphate isomerase: gmhA (HNF_1416), HNF_3580.
- ADP-D-glycero-beta-D-manno-heptose <=> ADP-L-glycero-beta-D-manno-heptose (R05176, EC 5.1.3.20). Catalysed by ADP-L-glycero-D-manno-heptose 6-epimerase: hldD (HNF_1415).
- L-Tyrosine <=> 3-(4-Hydroxyphenyl)pyruvate. L-Tyrosine + 2-Oxoglutarate <=> 3-(4-Hydroxyphenyl)pyruvate + L-Glutamate (R00734, EC 2.6.1.1, 2.6.1.9). Catalysed by aspartate aminotransferase: aatA; histidinol-phosphate aminotransferase: HNF_1232, hisC.
- Pantothenate <=> D-4'-Phosphopantothenate. ATP + Pantothenate <=> ADP + D-4'-Phosphopantothenate (R03018, EC 2.7.1.33). Catalysed by type I pantothenate kinase: coaA (HNF_2482).
- Acetyl-CoA + Malonyl-[acyl-carrier protein] <=> Acetoacetyl-[acp]. Acetyl-CoA + Malonyl-[acyl-carrier protein] <=> Acetoacetyl-[acp] + CoA + CO2 (R10707, EC 2.3.1.180). Catalysed by 3-oxoacyl-[acyl-carrier-protein] synthase III: fabH (HNF_1190), bioZ (HNF_2764).
- Acetoacetate <=> (R)-3-Hydroxybutanoate. (R)-3-Hydroxybutanoate + NAD+ <=> Acetoacetate + NADH + H+ (R01361, EC 1.1.1.30). Catalysed by 3-hydroxybutyrate dehydrogenase: bdhA (HNF_3501).
- Acetoacetate <=> Acetone. Acetoacetate <=> Acetone + CO2 (R01366, EC 4.1.1.4). Catalysed by acetoacetate decarboxylase: adc (HNF_3502).
- L-Serine <=> Pyruvate. L-Serine <=> Pyruvate + Ammonia (R00220, EC 4.3.1.19). Catalysed by threonine dehydratase: ilvA.
- 8-Amino-7-(carboxyamino)nonanoate <=> Dethiobiotin. 8-Amino-7-(carboxyamino)nonanoate + ATP <=> Dethiobiotin + ADP + Orthophosphate (R12934, EC 6.3.3.3). Catalysed by dethiobiotin synthetase: bioD.
- D-Glucose 1-phosphate <=> CDP-glucose. CTP + D-Glucose 1-phosphate <=> Diphosphate + CDP-glucose (R00956, EC 2.7.7.33). Catalysed by glucose-1-phosphate cytidylyltransferase: HNF_4028.
- GDP-mannose <=> GDP-4-dehydro-6-deoxy-D-mannose. GDP-mannose <=> GDP-4-dehydro-6-deoxy-D-mannose + H2O (R00888, EC 4.2.1.47). Catalysed by GDPmannose 4,6-dehydratase: gmd (HNF_3563).
- 1D-myo-Inositol 3-phosphate <=> myo-Inositol. 1D-myo-Inositol 3-phosphate + H2O <=> myo-Inositol + Orthophosphate (R01187, EC 3.1.3.25). Catalysed by myo-inositol-1(or 4)-monophosphatase: suhB (HNF_3596).
- 3-Deoxy-D-manno-octulosonate <=> CMP-3-deoxy-D-manno-octulosonate. CTP + 3-Deoxy-D-manno-octulosonate <=> Diphosphate + CMP-3-deoxy-D-manno-octulosonate (R03351, EC 2.7.7.38). Catalysed by 3-deoxy-manno-octulosonate cytidylyltransferase (CMP-KDO synthetase): kdsB (HNF_1615).
- Sulfate <=> Adenylyl sulfate. ATP + Sulfate <=> Diphosphate + Adenylyl sulfate (R00529, EC 2.7.7.4). Catalysed by bifunctional enzyme CysN/CysC: cysC (HNF_3579), cysN (HNF_3999); sulfate adenylyltransferase subunit 2: cysD (HNF_4000).
- Adenylyl sulfate <=> 3'-Phosphoadenylyl sulfate. ATP + Adenylyl sulfate <=> ADP + 3'-Phosphoadenylyl sulfate (R00509, EC 2.7.1.25). Catalysed by bifunctional enzyme CysN/CysC: cysC, cysN.
- Sulfite <=> Hydrogen sulfide. Hydrogen sulfide + 3 NADP+ + 3 H2O <=> Sulfite + 3 NADPH + 3 H+ (R00858, EC 1.8.1.2). Catalysed by sulfite reductase (NADPH) hemoprotein beta-component: cysI (HNF_3996).
- (R)-2-Methylmalate <=> 2-Methylmaleate. (R)-2-Methylmalate <=> 2-Methylmaleate + H2O (R03896, EC 4.2.1.35). Catalysed by 3-isopropylmalate/(R)-2-methylmalate dehydratase small subunit: leuD (HNF_2547).
- 2-Methylmaleate <=> D-erythro-3-Methylmalate. 2-Methylmaleate + H2O <=> D-erythro-3-Methylmalate (R03898, EC 4.2.1.35). Catalysed by 3-isopropylmalate/(R)-2-methylmalate dehydratase small subunit: leuD.
- D-erythro-3-Methylmalate <=> 2-Oxobutanoate. 2-Oxobutanoate + CO2 + NADH + H+ <=> D-erythro-3-Methylmalate + NAD+ (R00994, EC 1.1.1.85). Catalysed by 3-isopropylmalate dehydrogenase: leuB (HNF_2518).
- Dihydrolipoylprotein <=> Lipoylprotein. Dihydrolipoylprotein + NAD+ <=> Lipoylprotein + NADH + H+ (R03815, EC 1.8.1.4). Catalysed by dihydrolipoyl dehydrogenase: lpdA, lpd, HNF_1061.
- UDP-alpha-D-galactose <=> UDP-glucose. UDP-glucose <=> UDP-alpha-D-galactose (R00291, EC 5.1.3.2). Catalysed by UDP-glucose 4-epimerase: exoB (HNF_1871).
- Sedoheptulose 7-phosphate <=> D-glycero-alpha-D-manno-Heptose 7-phosphate (R09769, EC 5.3.1.28). Catalysed by D-sedoheptulose 7-phosphate isomerase: gmhA, HNF_3580.
- 3-Phosphonooxypyruvate <=> O-Phospho-L-serine. O-Phospho-L-serine + 2-Oxoglutarate <=> 3-Phosphonooxypyruvate + L-Glutamate (R04173, EC 2.6.1.52). Catalysed by phosphoserine aminotransferase: serC.
- Phenylpyruvate <=> L-Phenylalanine. L-Phenylalanine + 2-Oxoglutarate <=> Phenylpyruvate + L-Glutamate (R00694, EC 2.6.1.1, 2.6.1.9). Catalysed by aspartate aminotransferase: aatA; histidinol-phosphate aminotransferase: HNF_1232, hisC.
- L-Glutamate <=> 4-Aminobutanoate. L-Glutamate <=> 4-Aminobutanoate + CO2 (R00261, EC 4.1.1.15). Catalysed by glutamate decarboxylase: gadB.
- Toluene <=> Benzyl alcohol. Benzyl alcohol + 2 Oxidized ferredoxin + H2O <=> Toluene + Oxygen + 2 Reduced ferredoxin + 2 H+ (R02550, EC 1.14.15.26). Catalysed by toluene methyl-monooxygenase: HNF_2938.
- alpha-Isopropylmalate <=> 2-Isopropylmaleate + H2O (R03968, EC 4.2.1.33). Catalysed by 3-isopropylmalate/(R)-2-methylmalate dehydratase small subunit: leuD.
- (2R,3S)-3-Isopropylmalate <=> 2-Isopropylmaleate + H2O (R04001, EC 4.2.1.33). Catalysed by 3-isopropylmalate/(R)-2-methylmalate dehydratase small subunit: leuD.
- (2R,3S)-3-Isopropylmalate <=> (2S)-2-Isopropyl-3-oxosuccinate. (2R,3S)-3-Isopropylmalate + NAD+ <=> (2S)-2-Isopropyl-3-oxosuccinate + NADH + H+ (R04426, EC 1.1.1.85). Catalysed by 3-isopropylmalate dehydrogenase: leuB.
- Phosphatidylserine <=> Phosphatidylethanolamine. Phosphatidylserine <=> Phosphatidylethanolamine + CO2 (R02055, EC 4.1.1.65). Catalysed by phosphatidylserine decarboxylase: psd (HNF_1913).
- UDP-2-acetamido-4-amino-2,4,6-trideoxy-alpha-D-glucose <=> UDP-N,N'-diacetylbacillosamine. UDP-2-acetamido-4-amino-2,4,6-trideoxy-alpha-D-glucose + Acetyl-CoA <=> UDP-N,N'-diacetylbacillosamine + CoA (R10099, EC 2.3.1.203). Catalysed by UDP-N-acetylbacillosamine N-acetyltransferase: HNF_3576.
- O-Acetyl-L-serine + Hydrogen sulfide <=> L-Cysteine. O-Acetyl-L-serine + Hydrogen sulfide <=> L-Cysteine + Acetate (R00897, EC 2.5.1.47). Catalysed by cysteine synthase: HNF_0839, cysK (HNF_2219).
- Nitrate <=> Nitrite. Nitrate + Hydroquinone <=> Nitrite + Quinone + H2O (R09497, EC 1.7.5.1). Catalysed by nitrate reductase gamma subunit: narI.
- Methanol <=> Formaldehyde. Methanol + 2 Ferricytochrome cL <=> Formaldehyde + 2 Ferrocytochrome cL + 2 H+ (R01146, EC 1.1.2.7). Catalysed by methanol dehydrogenase (cytochrome c) subunit 1: moxF (HNF_2061); methanol dehydrogenase (cytochrome c) subunit 2: moxI (HNF_2058).
- Hexadecanoic acid <=> Palmitoyl-CoA. ATP + Hexadecanoic acid + CoA <=> AMP + Palmitoyl-CoA + Diphosphate (R01280, EC 6.2.1.3). Catalysed by long-chain-fatty-acid---CoA ligase: lcfA (HNF_0112).
- Ubiquinone + NADH + H+ => Ubiquinol + NAD+. Ubiquinone + NADH + H+ + 4 H+ <=> Ubiquinol + NAD+ + 4 H+ (R11945, EC 7.1.1.2). Catalysed by NADH-quinone oxidoreductase subunit A: nuoA (HNF_0830); NADH-quinone oxidoreductase subunit B: nuoB (HNF_0829); NADH-quinone oxidoreductase subunit D: nuoD (HNF_0823); NADH-quinone oxidoreductase subunit E: nqo (HNF_0821); NADH-quinone oxidoreductase subunit F: nuoF (HNF_0820); NADH-quinone oxidoreductase subunit H: nuoH (HNF_0817); NADH-quinone oxidoreductase subunit I: nuoI (HNF_0815); NADH-quinone oxidoreductase subunit J: nuoJ (HNF_0814); NADH-quinone oxidoreductase subunit K: nuoK (HNF_0813); NADH-quinone oxidoreductase subunit L: nqo (HNF_0812); NADH-quinone oxidoreductase subunit M: nuoM (HNF_0811); NADH-quinone oxidoreductase subunit N: nuoN (HNF_0810).
- D-Ribose 5-phosphate <=> 5-Phospho-alpha-D-ribose 1-diphosphate. ATP + D-Ribose 5-phosphate <=> AMP + 5-Phospho-alpha-D-ribose 1-diphosphate (R01049, EC 2.7.6.1). Catalysed by ribose-phosphate pyrophosphokinase: prs (HNF_1501).
- Thiosulfate <=> Sulfate. Thiosulfate + 5 H2O + 8 Ferricytochrome c <=> 2 Sulfate + 8 Ferrocytochrome c + 10 H+ (R10151). Catalysed by L-cysteine S-thiosulfotransferase: soxX (HNF_2922); sulfane dehydrogenase subunit SoxC: soxC (HNF_2927); sulfur-oxidizing protein SoxZ: soxZ (HNF_0105), soxZ (HNF_2925).
- Hydrogen sulfide <=> Sulfur. Hydrogen sulfide + 2 Ferricytochrome c <=> Sulfur + 2 Ferrocytochrome c + 2 H+ (R09499, EC 1.8.2.3). Catalysed by sulfide dehydrogenase [flavocytochrome c] flavoprotein chain: fccB (HNF_0107), fccB (HNF_2930).
- 2-Oxoadipate <=> Glutaryl-CoA. 2-Oxoadipate + CoA + NAD+ <=> Glutaryl-CoA + CO2 + NADH + H+ (R01933, EC 1.2.1.-). Catalysed by dihydrolipoyl dehydrogenase: lpdA, lpd, HNF_1061; 2-oxoglutarate dehydrogenase E2 component (dihydrolipoamide succinyltransferase): sucB.
- Malonyl-[acyl-carrier protein] + Hexadecanoyl-[acp] <=> 3-Oxostearoyl-[acp]. Hexadecanoyl-[acp] + Malonyl-[acyl-carrier protein] <=> 3-Oxostearoyl-[acp] + Acyl-carrier protein + CO2 (R07762, EC 2.3.1.41). Catalysed by 3-oxoacyl-[acyl-carrier-protein] synthase I: fabB.
- (2E)-Octadecenoyl-[acp] <=> Octadecanoyl-[acyl-carrier protein]. (2E)-Octadecenoyl-[acp] + NADH + H+ <=> Octadecanoyl-[acyl-carrier protein] + NAD+ (R07765, EC 1.3.1.9). Catalysed by enoyl-[acyl-carrier protein] reductase I: fabI.
- Pantetheine 4'-phosphate <=> Dephospho-CoA. Dephospho-CoA + H2O <=> Pantetheine 4'-phosphate + AMP (R03036, EC 3.6.1.9). Catalysed by nucleoside triphosphate diphosphatase: mazG (HNF_0440).
- (S)-3-Hydroxybutanoyl-CoA <=> (R)-3-Hydroxybutanoyl-CoA (R03276, EC 5.1.2.3). Catalysed by 3-hydroxyacyl-CoA dehydrogenase / enoyl-CoA hydratase / 3-hydroxybutyryl-CoA epimerase: fadB.
- Poly-beta-hydroxybutyrate <=> (R)-3-((R)-3-Hydroxybutanoyloxy)butanoate. Poly-beta-hydroxybutyrate + H2O <=> Poly[(R)-3-hydroxybutanoate]x + (R)-3-((R)-3-Hydroxybutanoyloxy)butanoate (R05118, EC 3.1.1.75). Catalysed by poly(3-hydroxybutyrate) depolymerase: HNF_2033.
- 3-Oxopropanoate <=> beta-Alanine. L-Alanine + 3-Oxopropanoate <=> Pyruvate + beta-Alanine (R00907, EC 2.6.1.18). Catalysed by beta-alanine--pyruvate transaminase: aptA (HNF_0213).
- Methylmalonate <=> (R)-Methylmalonyl-CoA. Methylmalonate + CoA + ATP <=> (R)-Methylmalonyl-CoA + AMP + Diphosphate (R03383, EC 6.2.1.-). Catalysed by malonyl-CoA/methylmalonyl-CoA synthetase: HNF_4172.
- L-Glutamate <=> L-Glutamine. L-Glutamine + H2O <=> L-Glutamate + Ammonia (R00256, EC 3.5.1.2, 6.3.5.5). Catalysed by glutaminase: glsA (HNF_1081); carbamoyl-phosphate synthase large subunit: carB; carbamoyl-phosphate synthase small subunit: carA; phosphoribosylformylglycinamidine synthase subunit PurQ / glutaminase: purQ.
- L-Glutamate <=> D-Glutamate (R00260, EC 5.1.1.3). Catalysed by glutamate racemase: murI (HNF_2228).
- 2-Oxoglutarate <=> L-Glutamate. 2 L-Glutamate + NADP+ <=> L-Glutamine + 2-Oxoglutarate + NADPH + H+ (R00114, EC 1.4.1.13). Catalysed by glutamate synthase (NADPH) large chain: gltB.
- L-Glutamate <=> (S)-1-Pyrroline-5-carboxylate. (S)-1-Pyrroline-5-carboxylate + NAD+ + 2 H2O <=> L-Glutamate + NADH + H+ (R00707, EC 1.2.1.88). Catalysed by RHH-type transcriptional regulator, proline utilization regulon repressor / proline dehydrogenase / delta 1-pyrroline-5-carboxylate dehydrogenase: HNF_1331.
- (4R)-4-Hydroxy-2-oxoglutarate <=> L-erythro-4-Hydroxyglutamate. L-erythro-4-Hydroxyglutamate + 2-Oxoglutarate <=> (4R)-4-Hydroxy-2-oxoglutarate + L-Glutamate (R05052, EC 2.6.1.1). Catalysed by aspartate aminotransferase: aatA.
- L-erythro-4-Hydroxyglutamate <=> L-1-Pyrroline-3-hydroxy-5-carboxylate. L-1-Pyrroline-3-hydroxy-5-carboxylate + NAD+ + 2 H2O <=> L-erythro-4-Hydroxyglutamate + NADH + H+ (R04444, EC 1.2.1.88). Catalysed by RHH-type transcriptional regulator, proline utilization regulon repressor / proline dehydrogenase / delta 1-pyrroline-5-carboxylate dehydrogenase: HNF_1331.
- L-erythro-4-Hydroxyglutamate <=> L-1-Pyrroline-3-hydroxy-5-carboxylate. L-1-Pyrroline-3-hydroxy-5-carboxylate + NADP+ + 2 H2O <=> L-erythro-4-Hydroxyglutamate + NADPH + H+ (R04445, EC 1.2.1.88). Catalysed by RHH-type transcriptional regulator, proline utilization regulon repressor / proline dehydrogenase / delta 1-pyrroline-5-carboxylate dehydrogenase: HNF_1331.
- L-erythro-4-Hydroxyglutamate <=> L-4-Hydroxyglutamate semialdehyde. L-erythro-4-Hydroxyglutamate + NADH + H+ <=> L-4-Hydroxyglutamate semialdehyde + NAD+ + H2O (R05051, EC 1.2.1.88). Catalysed by RHH-type transcriptional regulator, proline utilization regulon repressor / proline dehydrogenase / delta 1-pyrroline-5-carboxylate dehydrogenase: HNF_1331.
- (4R)-4-Hydroxy-2-oxoglutarate <=> L-erythro-4-Hydroxyglutamate. D-Aspartate + (4R)-4-Hydroxy-2-oxoglutarate <=> Oxaloacetate + L-erythro-4-Hydroxyglutamate (R05053, EC 2.6.1.21). Catalysed by D-alanine transaminase: dat (HNF_0350).
- Glyoxylate <=> Glycolate. Glycolate + Acceptor <=> Glyoxylate + Reduced acceptor (R00476, EC 1.1.99.14). Catalysed by glycolate dehydrogenase FAD-linked subunit: glcD; glycolate dehydrogenase FAD-binding subunit: HNF_1649.
- L-Serine + Glyoxylate <=> Glycine + Hydroxypyruvate. L-Serine + Pyruvate <=> Hydroxypyruvate + L-Alanine (R00585, EC 2.6.1.51). Catalysed by alanine-glyoxylate transaminase / serine-glyoxylate transaminase / serine-pyruvate transaminase: sgaA.
- Glycine <=> L-2-Amino-3-oxobutanoic acid. Acetyl-CoA + Glycine <=> CoA + L-2-Amino-3-oxobutanoic acid (R00371, EC 2.3.1.29). Catalysed by glycine C-acetyltransferase: HNF_3584.
- Glycine <=> L-Threonine. L-Threonine <=> Glycine + Acetaldehyde (R00751, EC 4.1.2.48). Catalysed by threonine aldolase: ltaE (HNF_0138).
- Acetate <=> Acetyl adenylate. ATP + Acetate <=> Diphosphate + Acetyl adenylate (R00316, EC 6.2.1.1). Catalysed by acetyl-CoA synthetase: acs.
- Acetyl adenylate <=> Acetyl-CoA. Acetyl adenylate + CoA <=> AMP + Acetyl-CoA (R00236, EC 6.2.1.1). Catalysed by acetyl-CoA synthetase: acs.
- Acetaldehyde <=> Acetate. Acetaldehyde + NADP+ + H2O <=> Acetate + NADPH + H+ (R00711, EC 1.2.1.-). Catalysed by aldehyde dehydrogenase: aldB (HNF_1833).
- alpha-D-Ribose 1,2-cyclic phosphate 5-phosphate <=> D-Ribose 1,5-bisphosphate. alpha-D-Ribose 1,2-cyclic phosphate 5-phosphate + H2O <=> D-Ribose 1,5-bisphosphate (R10205, EC 3.1.4.55). Catalysed by phosphoribosyl 1,2-cyclic phosphate phosphodiesterase: HNF_0402.
- (S)-Lactate <=> Lactoyl-CoA. Lactoyl-CoA + Propanoate <=> (S)-Lactate + Propanoyl-CoA (R01449, EC 2.8.3.1). Catalysed by propionate CoA-transferase: HNF_0869.
- Acetyl phosphate <=> Acetate. Acetyl phosphate + H2O <=> Acetate + Orthophosphate (R00317, EC 3.6.1.7). Catalysed by acylphosphatase: acyP (HNF_0286).
- Pyruvate <=> Acetyl-CoA. Pyruvate + CoA + NAD+ <=> Acetyl-CoA + CO2 + NADH + H+ (R00209, EC 1.2.1.104). Catalysed by pyruvate dehydrogenase E1 component subunit beta: pdhB (HNF_0330); pyruvate dehydrogenase E1 component: aceE (HNF_0611); dihydrolipoyl dehydrogenase: lpdA, lpd, HNF_1061; pyruvate dehydrogenase E2 component (dihydrolipoyllysine-residue acetyltransferase): pdhC (HNF_0332), pdhB (HNF_0612).
- Pyruvate <=> L-Cysteine. L-Cysteine + H2O <=> Hydrogen sulfide + Pyruvate + Ammonia (R00782, EC 4.4.1.13). Catalysed by cysteine-S-conjugate beta-lyase: metC.
- L-Cystine <=> Thiocysteine. L-Cystine + H2O <=> Pyruvate + Ammonia + Thiocysteine (R02408, EC 4.4.1.13). Catalysed by cysteine-S-conjugate beta-lyase: metC.
- L-Cysteate <=> 3-Sulfopyruvate. L-Cysteate + 2-Oxoglutarate <=> 3-Sulfopyruvate + L-Glutamate (R02433, EC 2.6.1.1). Catalysed by aspartate aminotransferase: aatA.
- Pyruvate <=> D-Alanine. D-Alanine + 2-Oxoglutarate <=> Pyruvate + D-Glutamate (R01148, EC 2.6.1.21). Catalysed by D-alanine transaminase: dat.
- D-Alanine <=> D-Alanyl-D-alanine. ATP + 2 D-Alanine <=> ADP + Orthophosphate + D-Alanyl-D-alanine (R01150, EC 6.3.2.4). Catalysed by D-alanine-D-alanine ligase: ddlB (HNF_1705).
- Pyruvate <=> D-Alanine. D-Amino acid + Pyruvate <=> 2-Oxo acid + D-Alanine (R01344, EC 2.6.1.21). Catalysed by D-alanine transaminase: dat.
- 3-Sulfinylpyruvate <=> 3-Sulfino-L-alanine. 3-Sulfino-L-alanine + 2-Oxoglutarate <=> 3-Sulfinylpyruvate + L-Glutamate (R02619, EC 2.6.1.1). Catalysed by aspartate aminotransferase: aatA.
- L-Cysteine + [Enzyme]-cysteine <=> [Enzyme]-S-sulfanylcysteine. [Enzyme]-cysteine + L-Cysteine <=> [Enzyme]-S-sulfanylcysteine + L-Alanine (R07460, EC 2.8.1.7). Catalysed by cysteine desulfurase: nifS (HNF_1354).
- 3-Sulfino-L-alanine <=> Hypotaurine. 3-Sulfino-L-alanine <=> Hypotaurine + CO2 (R02466, EC 4.1.1.15). Catalysed by glutamate decarboxylase: gadB.
- Taurine <=> L-Cysteate. L-Cysteate <=> Taurine + CO2 (R01682, EC 4.1.1.15). Catalysed by glutamate decarboxylase: gadB.
- Mercaptopyruvate <=> L-Cysteine. L-Cysteine + 2-Oxoglutarate <=> Mercaptopyruvate + Glutamate (R00896, EC 2.6.1.1). Catalysed by aspartate aminotransferase: aatA.
- Phosphoenolpyruvate <=> Pyruvate. Nucleoside triphosphate + Pyruvate <=> NDP + Phosphoenolpyruvate (R02320, EC 2.7.1.40). Catalysed by pyruvate kinase: pyk.
- 2-Oxoglutarate <=> Succinyl-CoA. 2-Oxoglutarate + CoA + NAD+ <=> Succinyl-CoA + CO2 + NADH + H+ (R08549, EC 1.2.1.105). Catalysed by 2-oxoglutarate dehydrogenase E1 component: sucA; dihydrolipoyl dehydrogenase: lpdA, lpd, HNF_1061; 2-oxoglutarate dehydrogenase E2 component (dihydrolipoamide succinyltransferase): sucB.
- D-Glutamate <=> D-Glutamine. D-Glutamine + H2O <=> D-Glutamate + Ammonia (R01579, EC 3.5.1.2). Catalysed by glutaminase: glsA; phosphoribosylformylglycinamidine synthase subunit PurQ / glutaminase: purQ.
- 2-Hydroxy-6-oxoocta-2,4,7-trienoate <=> 3-Vinylcatechol. 3-Vinylcatechol + Oxygen <=> 2-Hydroxy-6-oxoocta-2,4,7-trienoate (R05404, EC 1.13.11.2). Catalysed by catechol 2,3-dioxygenase: HNF_2707.
- 2-Methylprop-2-enoyl-CoA <=> (S)-3-Hydroxyisobutyryl-CoA. 2-Methylprop-2-enoyl-CoA + H2O <=> (S)-3-Hydroxyisobutyryl-CoA (R04224, EC 4.2.1.17). Catalysed by 3-hydroxyacyl-CoA dehydrogenase / enoyl-CoA hydratase / 3-hydroxybutyryl-CoA epimerase: fadB.
- (S)-Methylmalonate semialdehyde <=> L-3-Aminoisobutanoate. L-Alanine + (S)-Methylmalonate semialdehyde <=> Pyruvate + L-3-Aminoisobutanoate (R04187, EC 2.6.1.18). Catalysed by beta-alanine--pyruvate transaminase: aptA.
- D-Phenylalanine <=> Phenylpyruvate. D-Phenylalanine + 2-Oxoglutarate <=> Phenylpyruvate + D-Glutamate (R01582, EC 2.6.1.21). Catalysed by D-alanine transaminase: dat.
- 2-Phenylacetamide <=> Phenylacetic acid. 2-Phenylacetamide + H2O <=> Phenylacetic acid + Ammonia (R02540, EC 3.5.1.4). Catalysed by amidase: HNF_4163.
- Itaconate <=> Itaconyl-CoA. ATP + Itaconate + CoA <=> ADP + Orthophosphate + Itaconyl-CoA (R02404, EC 6.2.1.5). Catalysed by succinyl-CoA synthetase alpha subunit: sucD; succinyl-CoA synthetase beta subunit: sucC.
- GTP <=> GMP. GTP + H2O <=> GMP + Diphosphate (R00426, EC 3.6.1.9). Catalysed by nucleoside triphosphate diphosphatase: mazG.
- GTP <=> Guanosine 3'-diphosphate 5'-triphosphate. ATP + GTP <=> AMP + Guanosine 3'-diphosphate 5'-triphosphate (R00429, EC 2.7.6.5). Catalysed by GTP diphosphokinase / guanosine-3',5'-bis(diphosphate) 3'-diphosphatase: rsh (HNF_0303).
- Guanosine 3',5'-bis(diphosphate) <=> GDP. Guanosine 3',5'-bis(diphosphate) + H2O <=> GDP + Diphosphate (R00336, EC 3.1.7.2). Catalysed by GTP diphosphokinase / guanosine-3',5'-bis(diphosphate) 3'-diphosphatase: rsh.
